Aromatic Acid Breakdown in Providencia stuartii MRSN 2154
Subsystem of EMBL GEMs Providencia stuartii MRSN 2154, a genome-scale metabolic model of Providencia stuartii MRSN 2154. It holds 3 reactions and 9 genes.
The model file names no subsystems; reactions are grouped by the subsystem or pathway that their identifiers have in BiGG, VMH, KEGG or MetaCyc, so a group may be only a fragment of its pathway.

- H+ [periplasm] + 3 Hydroxyphenylacetic acid [periplasm] -> H+ [cytosol] + 3 Hydroxyphenylacetic acid [cytosol]. HPA permease, encoded by hpaX or VQ573_RS20235.
- H+ + NADH + O2 + 3 Hydroxyphenylacetic acid -> H2O + NAD+ + 3-4-Dihydroxyphenylacetate in the cytosol. HPA monooxygenase (EC 1.14.14.9), encoded by (WP_004920698.1 and thiM) or (hpaC and hpaB).
- Phenylacetic acid [extracellular space] <-> Phenylacetic acid [periplasm]. Phenylacetic acid transport via outer membrane porin, encoded by VQ573_RS09730 or mak or WP_041705239.1.

Genes: hpaX, VQ573_RS20235, WP_004920698.1, thiM, hpaC, hpaB, VQ573_RS09730, mak, WP_041705239.1